One subsystem of 33010.11 (emmamglass/PATHGENN), a genome-scale metabolic model of Cutibacterium avidum: 4 reactions and 3 genes.
The model file names no subsystems; reactions are grouped by the subsystem or pathway that their identifiers have in BiGG, VMH, KEGG or MetaCyc, so a group may be only a fragment of its pathway.
Identifiers like aci:ACIAD2339 are KEGG genes, often of other species, which seem to stand in for this genome's matching genes.

reaction | equation | compartment | EC | gene rule | PMID
Cyclohexanone,Nadph:Oxygen Oxidoreductase (6-Hydroxylating 1,2-Lactonizing) | Cyclohexanone + NADPH + O2 + H+ → 2-Oxepanone + H2O + NADP | cytosol | 1.14.13.22 | aci:ACIAD2339 | -
epsilon-Caprolactone lactonohydrolase | 2-Oxepanone + H2O → 6-Hydroxyhexanoate + H+ | cytosol | 3.1.1.-, 3.1.1.17 | pset:THL1_2258 | -
rxn04472 | 2-Hydroxycyclohexan-1-one + NADPH + O2 + H+ → 1-Oxa-2-oxo-3-hydroxycycloheptane + H2O + NADP | cytosol | 1.14.13.22 | aci:ACIAD2339 | -
N-cyclohexylformamide hydro-lyase | N-Cyclohexylformamide + H+ ⇌ Cyclohexyl isocyanide + H2O | cytosol | 4.2.1.103 | ppru:FDP22_01840 | -

Genes: pset:THL1_2258, aci:ACIAD2339, ppru:FDP22_01840

Subsystem: Caprolactam degradation